One subsystem of recon3d_qflux (kemplab/FBA-pipeline), a genome-scale metabolic model of Homo sapiens: 2851 reactions and 317 genes (part 1 of 16).

reaction | equation | compartment | EC | gene rule | PMID
24, 25-Dihydroxyvitamin D2 Transport from Cytoplasm | 24R,25-Dihyoxyvitamin D2 [cytosol] => 24R,25-Dihyoxyvitamin D2 [extracellular space] | several | - | - | -
24, 25-Dihydroxyvitamin D3 Transport from Cytoplasm | (24R)-24,25-Dihydroxycalciol [cytosol] => (24R)-24,25-Dihydroxycalciol [extracellular space] | several | - | - | -
Transport of Xenobiotic | 2-Hydroxy-4-Nitrophenolate [extracellular space] <=> 2-Hydroxy-4-Nitrophenolate [cytosol] | several | - | - | -
2-Methylcitrate Transport via Diffusion | 2-Methylcitrate [cytosol] <=> 2-Methylcitrate [extracellular space] | several | - | - | -
3, 4-Dihydroxyphenylethyleneglycol Transport (Diffusion) | 3,4-Dihydroxyphenylethyleneglycol [cytosol] <=> 3,4-Dihydroxyphenylethyleneglycol [extracellular space] | several | - | - | -
3, 4-Dihydroxy-L-Phenylalanine Transport | L-Dopa [extracellular space] <=> L-Dopa [cytosol] | several | - | SLC16A10 | -
3Mlda Extracellular Transport via Diffusion | 3-Methylimidazoleacetic Acid [cytosol] <=> 3-Methylimidazoleacetic Acid [extracellular space] | several | - | - | -
Transport of Xenobiotic | 4-Hydroxy Debrisoquine [extracellular space] <=> 4-Hydroxy Debrisoquine [cytosol] | several | - | - | -
4-Methylpentanal Transport | 4-Methylpentanal [cytosol] <=> 4-Methylpentanal [extracellular space] | several | - | - | -
Transport of Xenobiotic | 4-Hydroxy Tolbutamide [extracellular space] <=> 4-Hydroxy Tolbutamide [cytosol] | several | - | - | -
Transport of Xenobiotic | 4-Nitrophenyl Sulfate [extracellular space] <=> 4-Nitrophenyl Sulfate [cytosol] | several | - | - | -
Transport of Xenobiotic | 4-Nitrophenolate [extracellular space] <=> 4-Nitrophenolate [cytosol] | several | - | - | -
4-Pyridoxal Secretion | H2O [cytosol] + ATP [cytosol] + 4-Pyridoxate [cytosol] => H+ [cytosol] + ADP [cytosol] + Orthophosphate [cytosol] + 4-Pyridoxate [extracellular space] | several | - | - | -
Glucuronidated Compound Transport | H2O [cytosol] + ATP [cytosol] + 5Alpha-Dihydrotestosterone Glucuronide [cytosol] => H+ [cytosol] + ADP [cytosol] + Orthophosphate [cytosol] + 5Alpha-Dihydrotestosterone Glucuronide [extracellular space] | several | - | ABCC1 | -
Sulfonated Testosterone Transport | 5Alpha-Dihydrotestosterone Sulfate [cytosol] <=> 5Alpha-Dihydrotestosterone Sulfate [extracellular space] | several | - | - | -
5 Alpha Dihydrotesterone Transport | 17Beta-Hydroxy-5Alpha-Androstan-3-One [extracellular space] <=> 17Beta-Hydroxy-5Alpha-Androstan-3-One [cytosol] | several | - | - | 12770731
5-Formyltetrahydrofolate Transport via Anion Exchange | H2O [cytosol] + 5-Formyltetrahydrofolate [extracellular space] <=> H2O [extracellular space] + 5-Formyltetrahydrofolate [cytosol] | several | - | SLC19A1 | -
Transport of Xenobiotic | 5-Hydroxy Omeprazole [extracellular space] <=> 5-Hydroxy Omeprazole [cytosol] | several | - | - | -
5-Hydroxy-L-Tryptophan Secretion via Secretory Vesicle (ATP Driven) | H2O [cytosol] + ATP [cytosol] + 5-Hydroxy-L-Tryptophan [cytosol] => H+ [cytosol] + ADP [cytosol] + Orthophosphate [cytosol] + 5-Hydroxy-L-Tryptophan [extracellular space] | several | - | (SLC18A1) or (SLC18A2) | -
Hydroxylated Testosterone Transport | 6-Beta-Hydroxy Testosterone [cytosol] <=> 6-Beta-Hydroxy Testosterone [extracellular space] | several | - | - | -
L-Arabinitol Transport via Passive Diffusion | L-Arabinitol [cytosol] => L-Arabinitol [extracellular space] | several | - | - | -
Acetyl Coenzyme A Transport | Acetyl Coenzyme A [cytosol] <=> Acetyl Coenzyme A [Golgi apparatus] | several | - | SLC33A1 | 12739170
Acetone Transport via Proton Symport | H+ [extracellular space] + Acetone [extracellular space] <=> H+ [cytosol] + Acetone [cytosol] | several | - | (SLC16A1) or (SLC16A3) or (SLC16A7) | -
Blood Group Intracellular Transport | Type Iiia Glycolipid [extracellular space] <=> Type Iiia Glycolipid [cytosol] | several | - | - | -
Blood Group Intracellular Transport | Type Iiiab [extracellular space] <=> Type Iiiab [cytosol] | several | - | - | -
Acn13Acngalgbside Hs Transport | Sialyl-(1,3)-Sialyl-(2,6)-Galactosylgloboside [cytosol] <=> Sialyl-(1,3)-Sialyl-(2,6)-Galactosylgloboside [extracellular space] | several | - | - | 8206147
Acn23Acngalgbside Transport | Salyl-(2,3)-Sialyl-(2,6)-Galactosylgloboside [cytosol] <=> Salyl-(2,3)-Sialyl-(2,6)-Galactosylgloboside [extracellular space] | several | - | - | 8206147
Blood Group Intracellular Transport | 3',8'-LD1 [extracellular space] <=> 3',8'-LD1 [cytosol] | several | - | - | -
Acnacngalgbside Hs Transport | Disialyl-Galactosylgloboside [cytosol] <=> Disialyl-Galactosylgloboside [extracellular space] | several | - | - | 8206147
Blood Group Intracellular Transport | Vi3Neuac-Nlc6Cer [extracellular space] <=> Vi3Neuac-Nlc6Cer [cytosol] | several | - | - | -
Adenine Reversible Transport, Cytosol | Adenine [extracellular space] <=> Adenine [cytosol] | several | - | SLC29A2 | -
Adenosine Faciliated Transport in Cytosol | Adenosine [extracellular space] <=> Adenosine [cytosol] | several | - | (SLC29A1) or (SLC29A2) | -
Adenosine Transport Cnt3 | H+ [extracellular space] + Adenosine [extracellular space] <=> H+ [cytosol] + Adenosine [cytosol] | several | - | (SLC29A4) or (SLC28A3) | -
Adenosine Transport (Na/Adn Symport) | Sodium [extracellular space] + Adenosine [extracellular space] => Sodium [cytosol] + Adenosine [cytosol] | several | - | (SLC28A3) or (SLC28A2) or (SLC28A1) | -
Transport of Xenobiotic | Aflatoxin B1 [extracellular space] <=> Aflatoxin B1 [cytosol] | several | - | - | -
Glucuronidated Compound Transport | H2O [cytosol] + ATP [cytosol] + 3Alpha-Hydroxy-5Beta-Androstan-17-One 3-Glucosiduronic Acid [cytosol] => H+ [cytosol] + ADP [cytosol] + Orthophosphate [cytosol] + 3Alpha-Hydroxy-5Beta-Androstan-17-One 3-Glucosiduronic Acid [extracellular space] | several | - | ABCC1 | -
Aldosterone Transport | Aldosterone [cytosol] <=> Aldosterone [extracellular space] | several | - | - | -
Glucuronidated Compound Transport | H2O [cytosol] + ATP [cytosol] + Androsterone 3-Glucosiduronic Acid [cytosol] => H+ [cytosol] + ADP [cytosol] + Orthophosphate [cytosol] + Androsterone 3-Glucosiduronic Acid [extracellular space] | several | - | ABCC1 | -
Androsterone Transport | Androsterone [extracellular space] <=> Androsterone [cytosol] | several | - | - | 12770731
Transport of Antipyrine | Antipyrine [extracellular space] <=> Antipyrine [cytosol] | several | - | - | -
Transport of Alpha-Pinene Oxide | Alpha-Pinene Oxide [extracellular space] <=> Alpha-Pinene Oxide [cytosol] | several | - | - | -
Transport of (+)-Alpha-Pinene | (+)-Alpha-Pinene [extracellular space] <=> (+)-Alpha-Pinene [cytosol] | several | - | - | -
Aquacob-(III)-Alamin Uptake | Aquacob(III)Alamin [extracellular space] => Aquacob(III)Alamin [cytosol] | several | - | - | -
L-Arabinoase Extracellular Transport | L-Arabinose [extracellular space] <=> L-Arabinose [cytosol] | several | - | - | -
L-Ascorbate Transport via Facilitated Diffusion | L-Ascorbate [extracellular space] <=> L-Ascorbate [cytosol] | several | - | - | -
L-Ascorbate Transport via Proton Symport | Sodium [extracellular space] + L-Ascorbate [extracellular space] <=> Sodium [cytosol] + L-Ascorbate [cytosol] | several | - | (SLC23A2) or (SLC23A1) | -
Alpha-Tocotrienol (Vit. E) Transport | Alpha-Tocotrienol [extracellular space] => Alpha-Tocotrienol [cytosol] | several | - | - | -
Beta-Tocopherol (Vit. E) Transport | Beta-Tocopherol [extracellular space] => Beta-Tocopherol [cytosol] | several | - | - | -
Benzoate Transport (Diffusion) | Benzoate [extracellular space] <=> Benzoate [cytosol] | several | - | - | -
Beta-Carotene Transport via Diffusion | Beta-Carotene [extracellular space] <=> Beta-Carotene [cytosol] | several | - | - | -
Transport of Xenobiotic | (-)-Trans-Carveol [extracellular space] <=> (-)-Trans-Carveol [cytosol] | several | - | - | -
Calcitroic Acid Transport from Cytosol | Calcitroic Acid (D3) [cytosol] => Calcitroic Acid (D3) [extracellular space] | several | - | - | -
Cys-Gly Transport in via Proton Symport | 2 H+ [extracellular space] + L-Cysteinylglycine [extracellular space] => 2 H+ [cytosol] + L-Cysteinylglycine [cytosol] | several | - | SLC15A2 | -
Choline, Sodium Symport | Sodium [extracellular space] + Choline [extracellular space] <=> Sodium [cytosol] + Choline [cytosol] | several | - | SLC5A7 | -
Choline Uniport | Choline [extracellular space] <=> Choline [cytosol] | several | - | (SLC22A2) or (SLC22A5) | -
Citrate Transport via Sodium Symport | 2 Sodium [extracellular space] + Citrate [extracellular space] <=> 2 Sodium [cytosol] + Citrate [cytosol] | several | - | SLC13A2 | -
Active Transport | H+ [extracellular space] + Citrate [extracellular space] <=> H+ [cytosol] + Citrate [cytosol] | several | - | - | -
Citrate Transport via Sodium Symport | 4 Sodium [extracellular space] + Citrate [extracellular space] <=> 4 Sodium [cytosol] + Citrate [cytosol] | several | - | SLC13A5 | -
Transporter of Carbon Monoxide via Diffusion | Carbon Monoxide [cytosol] <=> Carbon Monoxide [extracellular space] | several | - | - | -
Transport of Coumarin | Coumarin [extracellular space] <=> Coumarin [cytosol] | several | - | - | -
Crmp Hs Transport | Ceramide 1-Phosphate [cytosol] <=> Ceramide 1-Phosphate [extracellular space] | several | - | - | 15585321
Cortisol Transport | Cortisol [extracellular space] <=> Cortisol [cytosol] | several | - | - | -
Corticosterone Transport | Corticosterone [extracellular space] <=> Corticosterone [cytosol] | several | - | - | -
Cytosine Transport via Faciliated Diffusion | Cytosine [extracellular space] <=> Cytosine [cytosol] | several | - | SLC29A2 | -
Chondroitin Sulfate A Transport, Golgi to Extracellular | Chondroitin Sulfate A (GalNac4S-Glca) Proteoglycan [Golgi apparatus] => Chondroitin Sulfate A (GalNac4S-Glca) Proteoglycan [extracellular space] | several | - | - | -
Chondroitin Sulfate B Transport, Golgi to Extracellular | Chondroitin Sulfate B / Dermatan Sulfate (Idoa2S-GalNac4S) Proteoglycan [Golgi apparatus] => Chondroitin Sulfate B / Dermatan Sulfate (Idoa2S-GalNac4S) Proteoglycan [extracellular space] | several | - | - | -
Chondroitin Sulfate C Transport, Golgi to Extracellular | Chondroitin Sulfate C (GalNac6S-Glca) Proteoglycan [Golgi apparatus] => Chondroitin Sulfate C (GalNac6S-Glca) Proteoglycan [extracellular space] | several | - | - | -
Chondroitin Sulfate D Transport, Golgi to Extracellular | Chondroitin Sulfate D (GlcNac6S-Glca2S) Proteoglycan [Golgi apparatus] => Chondroitin Sulfate D (GlcNac6S-Glca2S) Proteoglycan [extracellular space] | several | - | - | -
Chondroitin Sulfate E Transport, Golgi to Extracellular | Chondroitin Sulfate E (GalNac4,6Dis-Glca) Proteoglycan [Golgi apparatus] => Chondroitin Sulfate E (GalNac4,6Dis-Glca) Proteoglycan [extracellular space] | several | - | - | -
Transport of Cyanide via Diffusion | Hydrogen Cyanide [extracellular space] <=> Hydrogen Cyanide [cytosol] | several | - | - | -
Cytidine Faciliated Transport in Cytosol | Cytidine [extracellular space] <=> Cytidine [cytosol] | several | - | (SLC29A1) or (SLC29A2) | -
Cytidine Transport in via Proton Symport, Reversible | H+ [extracellular space] + Cytidine [extracellular space] <=> H+ [cytosol] + Cytidine [cytosol] | several | - | SLC28A3 | -
Cytidine Transport in via Sodium Symport | Sodium [extracellular space] + Cytidine [extracellular space] => Sodium [cytosol] + Cytidine [cytosol] | several | - | (SLC28A3) or (SLC28A1) | -
D-3-Amino-Isobutyrate Transport | D-3-Amino-Isobutanoate [cytosol] => D-3-Amino-Isobutanoate [extracellular space] | several | - | - | -
Deoxyadenosine Transport via Diffusion | 2-Deoxyadenosine [extracellular space] <=> 2-Deoxyadenosine [cytosol] | several | - | SLC29A2 | -
Diacylglycerol Transport | Diglyceride [extracellular space] <=> Diglyceride [cytosol] | several | - | - | -
Deoxycytidine Transport via Diffusion | Deoxycytidine [extracellular space] <=> Deoxycytidine [cytosol] | several | - | SLC29A2 | -
Debrisoquine Uniport | Debrisoquine [extracellular space] <=> Debrisoquine [cytosol] | several | - | SLC22A2 | -
Deoyguanosine Transport via Diffusion | Deoxyguanosine [extracellular space] <=> Deoxyguanosine [cytosol] | several | - | SLC29A2 | -
Dehydroascorbate Transport (Uniport) | Dehydroascorbide [extracellular space] <=> Dehydroascorbide [cytosol] | several | - | (SLC2A1) or (SLC2A3) or (SLC2A4) | -
Dheas Intracellular Transport | 3Beta-Hydroxyandrost-5-En-17-One 3-Sulfate [endoplasmic reticulum] <=> 3Beta-Hydroxyandrost-5-En-17-One 3-Sulfate [cytosol] | several | - | - | -
Dehydroepiandrosterone Sulfate Transport via Bicarbonate Antiport | Bicarbonate [cytosol] + 3Beta-Hydroxyandrost-5-En-17-One 3-Sulfate [extracellular space] <=> Bicarbonate [extracellular space] + 3Beta-Hydroxyandrost-5-En-17-One 3-Sulfate [cytosol] | several | - | (SLCO1B1) or (SLCO2B1) or (SLCO1B3) or (SLCO1A2) | -
Organic Anion Transporter 5 Utilized Transport | 3Beta-Hydroxyandrost-5-En-17-One 3-Sulfate [extracellular space] <=> 3Beta-Hydroxyandrost-5-En-17-One 3-Sulfate [cytosol] | several | - | SLC22A10 | -
Dhea Transport by ABCa11 | H2O [cytosol] + ATP [cytosol] + 3Beta-Hydroxyandrost-5-En-17-One 3-Sulfate [cytosol] => H+ [cytosol] + ADP [cytosol] + Orthophosphate [cytosol] + 3Beta-Hydroxyandrost-5-En-17-One 3-Sulfate [extracellular space] | several | - | ABCC11 | -
Resistance-Nodulation-Cell Division (Rnd) Tcdb:2.A.60.1.5 | Bicarbonate [cytosol] + 3Beta-Hydroxyandrost-5-En-17-One 3-Sulfate [extracellular space] + Glutathionyl-Leuc4 [cytosol] => Bicarbonate [extracellular space] + 3Beta-Hydroxyandrost-5-En-17-One 3-Sulfate [cytosol] + Glutathionyl-Leuc4 [extracellular space] | several | - | SLCO1B1 | -
Resistance-Nodulation-Cell Division (Rnd) Tcdb:2.A.60.1.14 | Bicarbonate [extracellular space] + Histamine [cytosol] + Glutathionyl-Leuc4 [extracellular space] => Bicarbonate [cytosol] + Histamine [extracellular space] + Glutathionyl-Leuc4 [cytosol] | several | - | SLCO1A2 | -
ATP-Binding Cassette (ABC) Tcdb:3.A.1.208.15 | H2O [cytosol] + ATP [cytosol] + Glutathionyl-Leuc4 [cytosol] => H+ [cytosol] + ADP [cytosol] + Orthophosphate [cytosol] + Glutathionyl-Leuc4 [extracellular space] | several | - | ABCC5 | -
Resistance-Nodulation-Cell Division (Rnd) Tcdb:2.A.60.1.14 | Bicarbonate [extracellular space] + Norepinephrine [cytosol] + Glutathionyl-Leuc4 [extracellular space] => Bicarbonate [cytosol] + Norepinephrine [extracellular space] + Glutathionyl-Leuc4 [cytosol] | several | - | SLCO1A2 | -
Resistance-Nodulation-Cell Division (Rnd) Tcdb:2.A.60.1.14 | Bicarbonate [cytosol] + Cholate [extracellular space] + Glutathionyl-Leuc4 [cytosol] => Bicarbonate [extracellular space] + Cholate [cytosol] + Glutathionyl-Leuc4 [extracellular space] | several | - | SLCO1A2 | -
Resistance-Nodulation-Cell Division (Rnd) Tcdb:2.A.60.1.14 | Bicarbonate [extracellular space] + Serotonin [cytosol] + Glutathionyl-Leuc4 [extracellular space] => Bicarbonate [cytosol] + Serotonin [extracellular space] + Glutathionyl-Leuc4 [cytosol] | several | - | SLCO1A2 | -
Resistance-Nodulation-Cell Division (Rnd) Tcdb:2.A.60.1.14 | Bicarbonate [cytosol] + Glycocholate [extracellular space] + Glutathionyl-Leuc4 [cytosol] => Bicarbonate [extracellular space] + Glycocholate [cytosol] + Glutathionyl-Leuc4 [extracellular space] | several | - | SLCO1A2 | -
Resistance-Nodulation-Cell Division (Rnd) Tcdb:2.A.60.1.14 | Bicarbonate [extracellular space] + Acetylcholine [cytosol] + Glutathionyl-Leuc4 [extracellular space] => Bicarbonate [cytosol] + Acetylcholine [extracellular space] + Glutathionyl-Leuc4 [cytosol] | several | - | SLCO1A2 | -
Resistance-Nodulation-Cell Division (Rnd) Tcdb:2.A.60.1.14 | Bicarbonate [cytosol] + Chenodeoxycholate [extracellular space] + Glutathionyl-Leuc4 [cytosol] => Bicarbonate [extracellular space] + Chenodeoxycholate [cytosol] + Glutathionyl-Leuc4 [extracellular space] | several | - | SLCO1A2 | -
ATP-Binding Cassette (ABC) Tcdb:3.A.1.208.2 | H2O [cytosol] + ATP [cytosol] + Chenodeoxycholate [cytosol] => H+ [cytosol] + ADP [cytosol] + Orthophosphate [cytosol] + Chenodeoxycholate [extracellular space] | several | - | ABCC2 | -
Glycoside-Pentoside-Hexuronide (Gph):Cation Symporter Tcdb:2.A.28.1.1 | 2 Sodium [extracellular space] + Chenodeoxycholate [extracellular space] => 2 Sodium [cytosol] + Chenodeoxycholate [cytosol] | several | - | SLC10A1 | -
Formation of Sulfochenodeoxycholate | 3'-Phosphoadenylyl Sulfate + Chenodeoxycholate => H+ + Adenosine 3,5-Bismonophosphate + Sulfochenodeoxycholate | cytosol | - | SULT2A1 | -
Transport of Bile Acid, Sulfochenodeoxycholate, Active Transport | H2O [cytosol] + ATP [cytosol] + Sulfochenodeoxycholate [cytosol] => H+ [cytosol] + ADP [cytosol] + Orthophosphate [cytosol] + Sulfochenodeoxycholate [extracellular space] | several | - | (ABCC4) or (ABCC2) or (ABCC3) or (ABCG2) | -
Glycoside-Pentoside-Hexuronide (Gph):Cation Symporter Tcdb:2.A.28.1.1 | 2 Sodium [extracellular space] + Sulfochenodeoxycholate [extracellular space] => 2 Sodium [cytosol] + Sulfochenodeoxycholate [cytosol] | several | - | SLC10A1 | -
Chenodeoxycholic acid 3-sulfate transport via bicarbonate countertransport | Bicarbonate [cytosol] + Sulfochenodeoxycholate [extracellular space] <=> Bicarbonate [extracellular space] + Sulfochenodeoxycholate [cytosol] | several | - | (SLCO1B1) or (SLCO1B3) | -
Bicarbonate Transport (Na/Hco3 1:2 Symport) | 2 Bicarbonate [extracellular space] + Sodium [extracellular space] <=> 2 Bicarbonate [cytosol] + Sodium [cytosol] | several | - | (SLC4A5) or (SLC4A4) | -
Bilirubin Beta-Diglucuronide Transport via Bicarbonate Antiport | Bicarbonate [cytosol] + Bis(Beta-Glucosyluronate)Bilirubin [extracellular space] <=> Bicarbonate [extracellular space] + Bis(Beta-Glucosyluronate)Bilirubin [cytosol] | several | - | SLCO1B1 | -
Bilirubin Beta-Diglucuronide Transport Mdr | H2O [cytosol] + ATP [cytosol] + Bis(Beta-Glucosyluronate)Bilirubin [cytosol] => H+ [cytosol] + ADP [cytosol] + Orthophosphate [cytosol] + Bis(Beta-Glucosyluronate)Bilirubin [extracellular space] | several | - | (ABCC2) or (ABCC1) or (ABCC3) | -
Resistance-Nodulation-Cell Division (Rnd) Tcdb:2.A.60.1.5 | Bicarbonate [cytosol] + Bis(Beta-Glucosyluronate)Bilirubin [extracellular space] + Reduced Glutathione [cytosol] <=> Bicarbonate [extracellular space] + Bis(Beta-Glucosyluronate)Bilirubin [cytosol] + Reduced Glutathione [extracellular space] | several | - | SLCO1B1 | -
Organic Anion Transporter 5 Utilized Transport | Bis(Beta-Glucosyluronate)Bilirubin [extracellular space] <=> Bis(Beta-Glucosyluronate)Bilirubin [cytosol] | several | - | SLC22A10 | -
Resistance-Nodulation-Cell Division (Rnd) Tcdb:2.A.60.1.14 | Bicarbonate [cytosol] + Cholate [extracellular space] + Reduced Glutathione [cytosol] <=> Bicarbonate [extracellular space] + Cholate [cytosol] + Reduced Glutathione [extracellular space] | several | - | SLCO1A2 | -
Cholate Transport via Bicarbonate Antiport | Bicarbonate [cytosol] + Cholate [extracellular space] <=> Bicarbonate [extracellular space] + Cholate [cytosol] | several | - | (SLCO1B1) or (SLCO1A2) | -
ABC Bile Acid Transporter | H2O [cytosol] + ATP [cytosol] + Cholate [cytosol] => H+ [cytosol] + ADP [cytosol] + Orthophosphate [cytosol] + Cholate [extracellular space] | several | - | (ABCB11) or (ABCC3) | -
Cholate Transport via Sodium Symport | 2 Sodium [extracellular space] + Cholate [extracellular space] => 2 Sodium [cytosol] + Cholate [cytosol] | several | - | (SLC10A1) or (SLC10A2) | -
Resistance-Nodulation-Cell Division (Rnd) Tcdb:2.A.60.1.14 | Bicarbonate [cytosol] + Cholate [extracellular space] + 1-(S-Glutathionyl)-2,4-Dinitrobenzene [cytosol] => Bicarbonate [extracellular space] + Cholate [cytosol] + 1-(S-Glutathionyl)-2,4-Dinitrobenzene [extracellular space] | several | - | SLCO1A2 | -
Resistance-Nodulation-Cell Division (Rnd) Tcdb:2.A.60.1.14 | Bicarbonate [extracellular space] + Histamine [cytosol] + 1-(S-Glutathionyl)-2,4-Dinitrobenzene [extracellular space] => Bicarbonate [cytosol] + Histamine [extracellular space] + 1-(S-Glutathionyl)-2,4-Dinitrobenzene [cytosol] | several | - | SLCO1A2 | -
ATP-Binding Cassette (ABC) Tcdb:3.A.1.208.15 | H2O [cytosol] + ATP [cytosol] + 1-(S-Glutathionyl)-2,4-Dinitrobenzene [cytosol] => H+ [cytosol] + ADP [cytosol] + Orthophosphate [cytosol] + 1-(S-Glutathionyl)-2,4-Dinitrobenzene [extracellular space] | several | - | ABCC5 | -
Resistance-Nodulation-Cell Division (Rnd) Tcdb:2.A.60.1.14 | Bicarbonate [extracellular space] + Norepinephrine [cytosol] + 1-(S-Glutathionyl)-2,4-Dinitrobenzene [extracellular space] => Bicarbonate [cytosol] + Norepinephrine [extracellular space] + 1-(S-Glutathionyl)-2,4-Dinitrobenzene [cytosol] | several | - | SLCO1A2 | -
Resistance-Nodulation-Cell Division (Rnd) Tcdb:2.A.60.1.14 | Bicarbonate [cytosol] + Glycocholate [extracellular space] + 1-(S-Glutathionyl)-2,4-Dinitrobenzene [cytosol] => Bicarbonate [extracellular space] + Glycocholate [cytosol] + 1-(S-Glutathionyl)-2,4-Dinitrobenzene [extracellular space] | several | - | SLCO1A2 | -
Resistance-Nodulation-Cell Division (Rnd) Tcdb:2.A.60.1.14 | Bicarbonate [extracellular space] + Serotonin [cytosol] + 1-(S-Glutathionyl)-2,4-Dinitrobenzene [extracellular space] => Bicarbonate [cytosol] + Serotonin [extracellular space] + 1-(S-Glutathionyl)-2,4-Dinitrobenzene [cytosol] | several | - | SLCO1A2 | -
Resistance-Nodulation-Cell Division (Rnd) Tcdb:2.A.60.1.14 | Bicarbonate [cytosol] + Chenodeoxycholate [extracellular space] + 1-(S-Glutathionyl)-2,4-Dinitrobenzene [cytosol] => Bicarbonate [extracellular space] + Chenodeoxycholate [cytosol] + 1-(S-Glutathionyl)-2,4-Dinitrobenzene [extracellular space] | several | - | SLCO1A2 | -
Resistance-Nodulation-Cell Division (Rnd) Tcdb:2.A.60.1.14 | Bicarbonate [extracellular space] + Acetylcholine [cytosol] + 1-(S-Glutathionyl)-2,4-Dinitrobenzene [extracellular space] => Bicarbonate [cytosol] + Acetylcholine [extracellular space] + 1-(S-Glutathionyl)-2,4-Dinitrobenzene [cytosol] | several | - | SLCO1A2 | -
Resistance-Nodulation-Cell Division (Rnd) Tcdb:2.A.60.1.14 | Bicarbonate [cytosol] + Taurocholic acid [extracellular space] + 1-(S-Glutathionyl)-2,4-Dinitrobenzene [cytosol] => Bicarbonate [extracellular space] + Taurocholic acid [cytosol] + 1-(S-Glutathionyl)-2,4-Dinitrobenzene [extracellular space] | several | - | SLCO1A2 | -
Resistance-Nodulation-Cell Division (Rnd) Tcdb:2.A.60.1.14 | Bicarbonate [extracellular space] + Dopamine [cytosol] + 1-(S-Glutathionyl)-2,4-Dinitrobenzene [extracellular space] => Bicarbonate [cytosol] + Dopamine [extracellular space] + 1-(S-Glutathionyl)-2,4-Dinitrobenzene [cytosol] | several | - | SLCO1A2 | -
Resistance-Nodulation-Cell Division (Rnd) Tcdb:2.A.60.1.14 | Bicarbonate [cytosol] + Taurochenodeoxycholate [extracellular space] + 1-(S-Glutathionyl)-2,4-Dinitrobenzene [cytosol] => Bicarbonate [extracellular space] + Taurochenodeoxycholate [cytosol] + 1-(S-Glutathionyl)-2,4-Dinitrobenzene [extracellular space] | several | - | SLCO1A2 | -
Bilirubin Monoglucuronide Transport via Bicarbonate Antiport | Bicarbonate [cytosol] + Mono(Glucosyluronic Acid)Bilirubin [extracellular space] <=> Bicarbonate [extracellular space] + Mono(Glucosyluronic Acid)Bilirubin [cytosol] | several | - | (SLCO1B1) or (SLCO1B3) | -
Bilirubin Monoglucuronide Transport Mdr | H2O [cytosol] + ATP [cytosol] + Mono(Glucosyluronic Acid)Bilirubin [cytosol] => H+ [cytosol] + ADP [cytosol] + Orthophosphate [cytosol] + Mono(Glucosyluronic Acid)Bilirubin [extracellular space] | several | - | ABCC1 | -
Resistance-Nodulation-Cell Division (Rnd) Tcdb:2.A.60.1.5 | Bicarbonate [cytosol] + Mono(Glucosyluronic Acid)Bilirubin [extracellular space] + Reduced Glutathione [cytosol] <=> Bicarbonate [extracellular space] + Mono(Glucosyluronic Acid)Bilirubin [cytosol] + Reduced Glutathione [extracellular space] | several | - | SLCO1B1 | -
Organic Anion Transporter 5 Utilized Transport | Mono(Glucosyluronic Acid)Bilirubin [extracellular space] <=> Mono(Glucosyluronic Acid)Bilirubin [cytosol] | several | - | SLC22A10 | -
Resistance-Nodulation-Cell Division (Rnd) Tcdb:2.A.60.1.14 | Bicarbonate [cytosol] + Reduced Glutathione [cytosol] + Glycocholate [extracellular space] <=> Bicarbonate [extracellular space] + Reduced Glutathione [extracellular space] + Glycocholate [cytosol] | several | - | SLCO1A2 | -
Glycocholate Transport via Bicarbonate Antiport | Bicarbonate [cytosol] + Glycocholate [extracellular space] <=> Bicarbonate [extracellular space] + Glycocholate [cytosol] | several | - | (SLCO1B1) or (SLCO1B3) or (SLCO1A2) | -
Bile Acid Intracellular Transport | Glycocholate [extracellular space] <=> Glycocholate [cytosol] | several | - | - | -
ABC Bile Acid Transporter | H2O [cytosol] + ATP [cytosol] + Glycocholate [cytosol] => H+ [cytosol] + ADP [cytosol] + Orthophosphate [cytosol] + Glycocholate [extracellular space] | several | - | (ABCC11) or (ABCB11) or (ABCC3) | -
Glycocholate Transport via Sodium Symport | 2 Sodium [extracellular space] + Glycocholate [extracellular space] => 2 Sodium [cytosol] + Glycocholate [cytosol] | several | - | (SLC10A1) or (SLC10A2) | -
Na (+)Bile Acid Symporter Active Transport | Glycocholate [extracellular space] + Lepidimoide [extracellular space] => Glycocholate [cytosol] + Lepidimoide [cytosol] | several | - | SLC10A1 | -
Glycoside-Pentoside-Hexuronide (Gph):Cation Symporter Tcdb:2.A.28.1.1 | Sodium [extracellular space] + Glycocholate [extracellular space] => Sodium [cytosol] + Glycocholate [cytosol] | several | - | SLC10A1 | -
Resistance-Nodulation-Cell Division (Rnd) Tcdb:2.A.60.1.14 | Bicarbonate [cytosol] + Glycocholate [extracellular space] + S-Glutathionyl-Ethacrynic-Acid [cytosol] => Bicarbonate [extracellular space] + Glycocholate [cytosol] + S-Glutathionyl-Ethacrynic-Acid [extracellular space] | several | - | SLCO1A2 | -
Resistance-Nodulation-Cell Division (Rnd) Tcdb:2.A.60.1.14 | Bicarbonate [extracellular space] + Histamine [cytosol] + S-Glutathionyl-Ethacrynic-Acid [extracellular space] => Bicarbonate [cytosol] + Histamine [extracellular space] + S-Glutathionyl-Ethacrynic-Acid [cytosol] | several | - | SLCO1A2 | -
ATP-Binding Cassette (ABC) Tcdb:3.A.1.208.15 | H2O [cytosol] + ATP [cytosol] + S-Glutathionyl-Ethacrynic-Acid [cytosol] => H+ [cytosol] + ADP [cytosol] + Orthophosphate [cytosol] + S-Glutathionyl-Ethacrynic-Acid [extracellular space] | several | - | ABCC5 | -
Resistance-Nodulation-Cell Division (Rnd) Tcdb:2.A.60.1.14 | Bicarbonate [extracellular space] + Norepinephrine [cytosol] + S-Glutathionyl-Ethacrynic-Acid [extracellular space] => Bicarbonate [cytosol] + Norepinephrine [extracellular space] + S-Glutathionyl-Ethacrynic-Acid [cytosol] | several | - | SLCO1A2 | -
Resistance-Nodulation-Cell Division (Rnd) Tcdb:2.A.60.1.14 | Bicarbonate [cytosol] + Cholate [extracellular space] + S-Glutathionyl-Ethacrynic-Acid [cytosol] => Bicarbonate [extracellular space] + Cholate [cytosol] + S-Glutathionyl-Ethacrynic-Acid [extracellular space] | several | - | SLCO1A2 | -
Resistance-Nodulation-Cell Division (Rnd) Tcdb:2.A.60.1.14 | Bicarbonate [extracellular space] + Serotonin [cytosol] + S-Glutathionyl-Ethacrynic-Acid [extracellular space] => Bicarbonate [cytosol] + Serotonin [extracellular space] + S-Glutathionyl-Ethacrynic-Acid [cytosol] | several | - | SLCO1A2 | -
Resistance-Nodulation-Cell Division (Rnd) Tcdb:2.A.60.1.14 | Bicarbonate [cytosol] + Chenodeoxycholate [extracellular space] + S-Glutathionyl-Ethacrynic-Acid [cytosol] => Bicarbonate [extracellular space] + Chenodeoxycholate [cytosol] + S-Glutathionyl-Ethacrynic-Acid [extracellular space] | several | - | SLCO1A2 | -
Resistance-Nodulation-Cell Division (Rnd) Tcdb:2.A.60.1.14 | Bicarbonate [extracellular space] + Acetylcholine [cytosol] + S-Glutathionyl-Ethacrynic-Acid [extracellular space] => Bicarbonate [cytosol] + Acetylcholine [extracellular space] + S-Glutathionyl-Ethacrynic-Acid [cytosol] | several | - | SLCO1A2 | -
Resistance-Nodulation-Cell Division (Rnd) Tcdb:2.A.60.1.14 | Bicarbonate [cytosol] + Taurocholic acid [extracellular space] + S-Glutathionyl-Ethacrynic-Acid [cytosol] => Bicarbonate [extracellular space] + Taurocholic acid [cytosol] + S-Glutathionyl-Ethacrynic-Acid [extracellular space] | several | - | SLCO1A2 | -
Resistance-Nodulation-Cell Division (Rnd) Tcdb:2.A.60.1.14 | Bicarbonate [extracellular space] + Dopamine [cytosol] + S-Glutathionyl-Ethacrynic-Acid [extracellular space] => Bicarbonate [cytosol] + Dopamine [extracellular space] + S-Glutathionyl-Ethacrynic-Acid [cytosol] | several | - | SLCO1A2 | -
Resistance-Nodulation-Cell Division (Rnd) Tcdb:2.A.60.1.14 | Bicarbonate [cytosol] + Taurochenodeoxycholate [extracellular space] + S-Glutathionyl-Ethacrynic-Acid [cytosol] => Bicarbonate [extracellular space] + Taurochenodeoxycholate [cytosol] + S-Glutathionyl-Ethacrynic-Acid [extracellular space] | several | - | SLCO1A2 | -
Bilirubin Transport via Bicarbonate Antiport | Bicarbonate [cytosol] + Bilirubin [extracellular space] <=> Bicarbonate [extracellular space] + Bilirubin [cytosol] | several | - | SLCO1B1 | -
Resistance-Nodulation-Cell Division (Rnd) Tcdb:2.A.60.1.14 | Bicarbonate [cytosol] + Bilirubin [extracellular space] + Reduced Glutathione [cytosol] <=> Bicarbonate [extracellular space] + Bilirubin [cytosol] + Reduced Glutathione [extracellular space] | several | - | SLCO1A2 | -
Resistance-Nodulation-Cell Division (Rnd) Tcdb:2.A.60.1.14 | Bicarbonate [cytosol] + Reduced Glutathione [cytosol] + Taurocholic acid [extracellular space] <=> Bicarbonate [extracellular space] + Reduced Glutathione [extracellular space] + Taurocholic acid [cytosol] | several | - | SLCO1A2 | -
Resistance-Nodulation-Cell Division (Rnd) Tcdb:2.A.60.1.14 | Bicarbonate [cytosol] + Reduced Glutathione [cytosol] + Taurochenodeoxycholate [extracellular space] <=> Bicarbonate [extracellular space] + Reduced Glutathione [extracellular space] + Taurochenodeoxycholate [cytosol] | several | - | SLCO1A2 | -
Resistance-Nodulation-Cell Division (Rnd) Tcdb:2.A.60.1.14 | Bicarbonate [cytosol] + Reduced Glutathione [cytosol] + Lithocholate [extracellular space] <=> Bicarbonate [extracellular space] + Reduced Glutathione [extracellular space] + Lithocholate [cytosol] | several | - | SLCO1A2 | -
Transport of Lithocholate, Active Transport | H2O [cytosol] + ATP [cytosol] + Lithocholate [cytosol] => H+ [cytosol] + ADP [cytosol] + Orthophosphate [cytosol] + Lithocholate [extracellular space] | several | - | (ABCC11) or (ABCB11) or (ABCC3) | -
Resistance-Nodulation-Cell Division (Rnd) Tcdb:2.A.60.1.14 | Bicarbonate [cytosol] + Glutathionyl-Leuc4 [cytosol] + Lithocholate [extracellular space] => Bicarbonate [extracellular space] + Glutathionyl-Leuc4 [extracellular space] + Lithocholate [cytosol] | several | - | SLCO1A2 | -
Transport of Lithocholate, Sodium Symport | Sodium [cytosol] + Lithocholate [cytosol] <=> Sodium [extracellular space] + Lithocholate [extracellular space] | several | - | SLC10A1 | -
Resistance-Nodulation-Cell Division (Rnd) Tcdb:2.A.60.1.14 | Bicarbonate [cytosol] + 1-(S-Glutathionyl)-2,4-Dinitrobenzene [cytosol] + Lithocholate [extracellular space] => Bicarbonate [extracellular space] + 1-(S-Glutathionyl)-2,4-Dinitrobenzene [extracellular space] + Lithocholate [cytosol] | several | - | SLCO1A2 | -
Estradiol Glucuronide Transport via Bicarbonate Antiport | Bicarbonate [cytosol] + 17Beta-Estradiol 3-Glucosiduronic Acid [extracellular space] <=> Bicarbonate [extracellular space] + 17Beta-Estradiol 3-Glucosiduronic Acid [cytosol] | several | - | (SLCO1B1) or (SLCO4A1) or (SLCO1B3) or (SLCO1C1) or (SLCO1A2) | -
17-Beta-D-Glucuronide Transport (ATP-Dependent) | H2O [cytosol] + ATP [cytosol] + 17Beta-Estradiol 3-Glucosiduronic Acid [cytosol] => H+ [cytosol] + ADP [cytosol] + Orthophosphate [cytosol] + 17Beta-Estradiol 3-Glucosiduronic Acid [extracellular space] | several | - | ABCC4 | -
17Beta-Estradiol 3-Glucosiduronic Acid Transport by ABCa8 | H2O [cytosol] + ATP [cytosol] + 17Beta-Estradiol 3-Glucosiduronic Acid [extracellular space] => H+ [cytosol] + ADP [cytosol] + Orthophosphate [cytosol] + 17Beta-Estradiol 3-Glucosiduronic Acid [cytosol] | several | - | ABCA8 | -
Transport of Estrone 3-Sulfate  via Bicarbonate Antiport | Bicarbonate [cytosol] + Estrone 3-Sulfate [extracellular space] <=> Bicarbonate [extracellular space] + Estrone 3-Sulfate [cytosol] | several | - | (SLCO1B1) or (SLCO2B1) or (SLCO4A1) or (SLCO3A1) or (SLCO1B3) or (SLCO1C1) or (SLCO1A2) | -
Organic Anion Transporter 5 Utilized Transport | Estrone 3-Sulfate [extracellular space] <=> Estrone 3-Sulfate [cytosol] | several | - | SLC22A10 | -
Estrone-Sulphate Transport by ABCa11 | H2O [cytosol] + ATP [cytosol] + Estrone 3-Sulfate [cytosol] => H+ [cytosol] + ADP [cytosol] + Orthophosphate [cytosol] + Estrone 3-Sulfate [extracellular space] | several | - | ABCC11 | -
Transport of Estrone-3-Sulfate  via Sodium Symport | 2 Sodium [extracellular space] + Estrone 3-Sulfate [extracellular space] => 2 Sodium [cytosol] + Estrone 3-Sulfate [cytosol] | several | - | SLC10A1 | -
Resistance-Nodulation-Cell Division (Rnd) Tcdb:2.A.60.1.5 | Bicarbonate [cytosol] + Estrone 3-Sulfate [extracellular space] + Glutathionyl-Leuc4 [cytosol] => Bicarbonate [extracellular space] + Estrone 3-Sulfate [cytosol] + Glutathionyl-Leuc4 [extracellular space] | several | - | SLCO1B1 | -
Resistance-Nodulation-Cell Division (Rnd) Tcdb:2.A.60.1.14 | Bicarbonate [extracellular space] + Dopamine [cytosol] + Glutathionyl-Leuc4 [extracellular space] => Bicarbonate [cytosol] + Dopamine [extracellular space] + Glutathionyl-Leuc4 [cytosol] | several | - | SLCO1A2 | -
Resistance-Nodulation-Cell Division (Rnd) Tcdb:2.A.60.1.14 | Bicarbonate [cytosol] + Taurocholic acid [extracellular space] + Glutathionyl-Leuc4 [cytosol] => Bicarbonate [extracellular space] + Taurocholic acid [cytosol] + Glutathionyl-Leuc4 [extracellular space] | several | - | SLCO1A2 | -
Bicarbonate Transport (Cl-/Hco3- Exchange) | Bicarbonate [extracellular space] + Chloride [cytosol] <=> Bicarbonate [cytosol] + Chloride [extracellular space] | several | - | (SLC4A3) or (SLC4A1) or (SLC4A2) or (SLC4A9) | -
Chloride Transport via Formate Antiport | Chloride [extracellular space] + 2 Formate [cytosol] => Chloride [cytosol] + 2 Formate [extracellular space] | several | - | SLC26A4 | -
Transport of Glycine   via Sodium And Chloride Symport (2:1:1), Reversible | 2 Sodium [extracellular space] + Glycine [extracellular space] + Chloride [extracellular space] <=> 2 Sodium [cytosol] + Glycine [cytosol] + Chloride [cytosol] | several | - | SLC6A9 | -
K+-Cl- Symporter (NH4+) | Ammonium [extracellular space] + Chloride [extracellular space] <=> Ammonium [cytosol] + Chloride [cytosol] | several | - | (SLC12A7) or (SLC12A4) or (SLC12A6) | -
K+-Cl- Symport | Potassium [extracellular space] + Chloride [extracellular space] <=> Potassium [cytosol] + Chloride [cytosol] | several | - | (SLC12A7) or (SLC12A5) or (SLC12A4) or (SLC12A6) | -
Bicarbonate Transport (HCl/ (Hcl/NaHCO3 Exchange) | H+ [cytosol] + Bicarbonate [extracellular space] + Sodium [extracellular space] + Chloride [cytosol] <=> H+ [extracellular space] + Bicarbonate [cytosol] + Sodium [cytosol] + Chloride [extracellular space] | several | - | (SLC4A10) or (SLC4A8) | -
Chloride Transport via Bicarbonate Antiport (2:1) | Bicarbonate [cytosol] + 2 Chloride [extracellular space] => Bicarbonate [extracellular space] + 2 Chloride [cytosol] | several | - | SLC26A6 | -
Na+-K+-Cl- Symport (NH4+) | Sodium [extracellular space] + Ammonium [extracellular space] + 2 Chloride [extracellular space] <=> Ammonium [cytosol] + Sodium [cytosol] + 2 Chloride [cytosol] | several | - | (SLC12A1) or (SLC12A2) | -
Na+-K+-Cl- Symport | Sodium [extracellular space] + Potassium [extracellular space] + 2 Chloride [extracellular space] <=> Sodium [cytosol] + Potassium [cytosol] + 2 Chloride [cytosol] | several | - | (SLC12A1) or (SLC12A2) | -
Sulfate Transport via Chloride Antiport (2:1) | Chloride [cytosol] + 2 Sulfate [extracellular space] => Chloride [extracellular space] + 2 Sulfate [cytosol] | several | - | SLC26A6 | -
Chloride Transport via Iodide Antiport | Chloride [extracellular space] + 2 Iodide [cytosol] => Chloride [cytosol] + 2 Iodide [extracellular space] | several | - | SLC26A4 | -
Glycine Reversible Transport via Sodium And Chloride Symport (3:1:1) | 3 Sodium [extracellular space] + Glycine [extracellular space] + Chloride [extracellular space] <=> 3 Sodium [cytosol] + Glycine [cytosol] + Chloride [cytosol] | several | - | SLC6A5 | -
Transport of 3-Ureidopropionate | 2 Sodium [extracellular space] + Chloride [extracellular space] + N-Carbamoyl-Beta-Alaninate [extracellular space] <=> 2 Sodium [cytosol] + Chloride [cytosol] + N-Carbamoyl-Beta-Alaninate [cytosol] | several | - | - | -
Transport of 3-Ureidopropionate | H+ [extracellular space] + N-Carbamoyl-Beta-Alaninate [extracellular space] <=> H+ [cytosol] + N-Carbamoyl-Beta-Alaninate [cytosol] | several | - | - | -
Transport of 3-Ureidopropionate | N-Carbamoyl-Beta-Alaninate [extracellular space] <=> N-Carbamoyl-Beta-Alaninate [cytosol] | several | - | - | -
Betaine Transport by Bgt | Sodium [extracellular space] + Chloride [extracellular space] + Glycine Betaine [extracellular space] <=> Sodium [cytosol] + Glycine Betaine [cytosol] + Chloride [cytosol] | several | - | SLC6A12 | -

Subsystem: Transport, extracellular